Pathway: Sulfur relay system - Nocardioides sp. QY071
KEGG pathway nocq04122
Organism: Nocardioides sp. QY071 (Prokaryotes > Bacteria > Actinomycetota > Nocardioides)
Genes are placed on KEGG's reference pathway by orthology. The organism may not use every step.
Only part of this genome's gene assignments is listed here.
Class: Genetic Information Processing > Folding, sorting and degradation

[Interactions and regulation (reference wiring, genes placed by orthology)]
QI633_07280 [iscS] activates QI633_22290 [TST].
QI633_19545 [moaD] binds moeZ.
QI633_07280 [iscS] activates moeZ.

[Genes]
mnmA (QI633_07285): tRNA-uridine 2-sulfurtransferase [K00566; EC 2.8.1.13]
QI633_22290: sulfurtransferase [K01011; EC 2.8.1.1, 2.8.1.2]
thiS (QI633_04825): sulfur carrier protein [K03154]
QI633_19545: MoaD/ThiS family protein [K03636]
moaC (QI633_03910): cyclic pyranopterin monophosphate synthase [K03637; EC 4.6.1.17]
moaA (QI633_13730): GTP 3',8-cyclase [K03639; EC 4.1.99.22]
QI633_07280: cysteine desulfurase family protein [K04487; EC 2.8.1.7]
moeZ (QI633_18500): sulfur-carrier protein adenylyltransferase/sulfurtransferase [K21147; EC 2.7.7.80, 2.7.7.-, 2.8.1.11, 2.8.1.-]
